Path2Models BMID000000142103: Propanoate metabolism
Organism: Pasteurella multocida subsp. multocida str. 3480
10 reactions and 12 genes.
The model assigns no subsystems; reactions are grouped by the KEGG pathway of their KEGG reaction, so a group may be only a fragment of its pathway. Arrows are two-way because the pipeline did not curate directions.

1. glycerone-phosphate phosphate-lyase (methylglyoxal-forming) (MNXR3520_i), EC 4.2.3.3
   methylglyoxal + phosphate <-> glycerone phosphate  (intracellular)
   Genes: NT08PM_0919

2. Acetyl-CoA:carbon-dioxide ligase (ADP-forming) (MNXR358_i), EC 6.4.1.2
   H(+) + malonyl-CoA(5-) + ADP + phosphate <-> acetyl-CoA(4-) + ATP + bicarbonate  (intracellular)
   Genes: NT08PM_0128 or NT08PM_0129 or NT08PM_0662 or NT08PM_1035

3. (2S,3R)-3-Hydroxybutane-1,2,3-tricarboxylate hydro-lyase (MNXR3548_i), EC 4.2.1.99
   (2S,3R)-3-hydroxybutane-1,2,3-tricarboxylate <-> (Z)-but-2-ene-1,2,3-tricarboxylate + H2O  (intracellular)
   Genes: NT08PM_1128

4. ATP:propanoate adenylyltransferase (MNXR5887_i), EC 2.8.3.1, 6.2.1.1, 6.2.1.17
   H(+) + ATP + propionate <-> diphosphate(3-) + propanoyl-AMP(1-)  (intracellular)
   Genes: NT08PM_0577

5. Propionyladenylate:CoA propionyltransferase (MNXR5630_i), EC 6.2.1.1, 6.2.1.17
   H(+) + AMP + propionyl-CoA(4-) <-> CoA + propanoyl-AMP(1-)  (intracellular)
   Genes: NT08PM_0577

6. ATP:propanoate phosphotransferase (MNXR4375_i), EC 2.7.2.1, 2.7.2.15
   ATP + propionate <-> propanoyl phosphate + ADP  (intracellular)
   Genes: NT08PM_0568

7. propanoyl-CoA:phosphate propanoyltransferase (MNXR4501_i), EC 2.3.1.8, 2.3.1.n10
   CoA + propanoyl phosphate <-> propionyl-CoA(4-) + phosphate  (intracellular)
   Genes: NT08PM_0567

8. propanoyl-CoA:formate C-propanoyltransferase (MNXR3938_i), EC 2.3.1.54
   formate + propionyl-CoA(4-) <-> CoA + 2-oxobutanoate  (intracellular)
   Genes: NT08PM_1266

9. Succinate:CoA ligase (ADP-forming) (MNXR4958_i), EC 6.2.1.4, 6.2.1.5
   ADP + phosphate + succinyl-CoA(5-) <-> CoA + succinate(2-) + ATP  (intracellular)
   Genes: NT08PM_1044 or NT08PM_1045

10. Succinate:CoA ligase (GDP-forming) (MNXR55927_i), EC 6.2.1.4
   H(+) + CoA + succinate(2-) + GTP <-> GDP(2-) + phosphate + succinyl-CoA(5-)  (intracellular)
   Genes: NT08PM_1044 or NT08PM_1045

Genes: NT08PM_1044, NT08PM_1045, NT08PM_0919, NT08PM_0128, NT08PM_0129, NT08PM_0662, NT08PM_1035, NT08PM_0567, NT08PM_1266, NT08PM_1128, NT08PM_0577, NT08PM_0568